# ABC transporters - Flavobacterium psychrophilum JIP02/86
KEGG pathway fps02010
Organism: Flavobacterium psychrophilum JIP02/86 (Prokaryotes > Bacteria > Bacteroidota > Flavobacterium)
Projected from a reference pathway through KEGG orthologs, so not all of it need apply to this organism.
Class: Environmental Information Processing > Membrane transport

The ATP-binding cassette (ABC) transporters form one of the largest known protein families, and are widespread in bacteria, archaea, and eukaryotes. They couple ATP hydrolysis to active transport of a wide variety of substrates such as ions, sugars, lipids, sterols, peptides, proteins, and drugs. The structure of a prokaryotic ABC transporter usually consists of three components; typically two integral membrane proteins each having six transmembrane segments, two peripheral proteins that bind and hydrolyze ATP, and a periplasmic (or lipoprotein) substrate-binding protein. Many of the genes for the three components form operons as in fact observed in many bacterial and archaeal genomes. On the other hand, in a typical eukaryotic ABC transporter, the membrane spanning protein and the ATP-binding protein are fused, forming a multi-domain protein with the membrane-spanning domain (MSD) and the nucleotide-binding domain (NBD).

## Interactions and regulation (reference wiring, genes placed by orthology)
* Orthophosphate is linked to the complex of pstB + pstA + pstC + pstS (relation type not given).
* Lipopolysaccharide is linked to the complex of rfbB + FP1270 [wzm] (relation type not given).
* Lipoprotein is linked to the complex of lolD/FP0632 [lolD] + lolC/FP2195 [lolC_E_F]/FP0239 [lolC_E_F] (relation type not given).
* Lipopolysaccharide is linked to the complex of lptB + FP0611 [lptG] + FP1590 [lptF] (relation type not given).
* Phospholipid is linked to the complex of FP1379 [mlaF] + FP1378 [mlaE] + FP0753 [mlaD] (relation type not given).

## Genes
* FP0753: Protein of unknown function precursor [K02067]
* FP1378: Probable ABC-type transport system, permease component [K02066]
* FP1379: Probable ABC-type transport system, ATPase component [K02065]
* pstS (FP0361): ABC-type phosphate-transport system, binding protein precursor component PstS [K02040]
* pstC (FP0362): ABC-type phosphate-transport system, permease component PstC [K02037]
* pstA (FP0363): ABC-type phosphate-transport system, permease component PstA [K02038]
* pstB (FP0364): ABC-type phosphate-transport system, ATPase component PstB [K02036; EC 7.3.2.1]
* FP1270: Probable ABC-type polysaccharide/polyol phosphate transport system, permease component [K09690]
* rfbB (FP1269): Probable ABC-type polysaccharide/polyol phosphate transport system, ATPase component [K09691; EC 7.5.2.14]
* FP2195: Probable ABC-type transport system, permease component [K09808]
* lolC (FP0922): Lipoprotein releasing system transmembrane protein LolC [K09808]
* FP0239: Probable ABC-type transport system, permease component [K09808]
* lolD (FP0921): Lipoprotein releasing system ATP-binding protein LolD [K09810; EC 7.6.2.-]
* FP0632: Probable ABC-type transport system, ATPase component [K09810; EC 7.6.2.-]
* FP1590: Probable transmembrane protein of unknown function [K07091]
* FP0611: Probable lipopolysaccharide export system permease protein, lptF/lptG family [K11720]
* lptB (FP1237): Lipopolysaccharide export system ATP-binding protein LptB [K06861; EC 7.5.2.5]
* ftsX (FP2360): Cell division protein FtsX [K09811]
* ftsE (FP0519): Probable cell division ATP-binding protein FtsE [K09812]
* msbA (FP1139): Probable lipid A transport system, ATPase and permease components [K11085; EC 7.5.2.6]
* FP0532: Probable ABC-type multidrug transport system, ATPase and permease components [K18889]
* FP1424: Probable ABC-type transport system, ATPase and permease components [K18890]
